One subsystem of EMBL GEMs Jonquetella anthropi DSM 22815, a genome-scale metabolic model of Jonquetella anthropi DSM 22815: 4 reactions.
The model file names no subsystems; reactions are grouped by the subsystem or pathway that their identifiers have in BiGG, VMH, KEGG or MetaCyc, so a group may be only a fragment of its pathway.

- H2O + Trans-2-Methylbut-2-enoyl-CoA <=> (S)-3-Hydroxy-2-methylbutyryl-CoA in the cytosol. 2 Methylprop 2 enoyl CoA  2 Methylbut 2 enoyl CoA (EC 4.2.1.17), no gene assigned.
- NAD+ + (S)-3-Hydroxy-2-methylbutyryl-CoA <=> H+ + NADH + 2-Methyl-3-acetoacetyl-CoA in the cytosol. 3 hydroxyacyl CoA dehydrogenase  2 Methylacetoacetyl CoA (EC 1.1.1.35), no gene assigned.
- CoA + 2-Methyl-3-acetoacetyl-CoA => Acetyl-CoA + Propanoyl-CoA in the cytosol. 2-Methylacetyl-CoA thiolase (EC 2.3.1.9), no gene assigned.
- 4-Methyl-2-oxopentanoate + CoA + NAD+ => CO2 + NADH + Isovaleryl-CoA in the cytosol. 2-oxoisovalerate dehydrogenase (acylating; 4-methyl-2-oxopentaoate) (EC 1.2.1.25), no gene assigned.

Subsystem: Valine, leucine and isoleucine degradation